Cardiolipin Biosynthesis CL(i-12:0/i-20:0/a-13:0/i-13:0)[rac] (PW500454)

Organism: Homo sapiens
Category: Metabolic

Summary
Cardiolipin (CL) is an important component of the inner mitochondrial membrane where it constitutes about 20% of the total lipid composition. It is essential for the optimal function of numerous enzymes that are involved in mitochondrial energy metabolism (Wikipedia). Cardiolipin biosynthesis occurs mainly in the mitochondria, but there also exists an alternative synthesis route for CDP-diacylglycerol that takes place in the endoplasmic reticulum. This second route may supplement this pathway. All membrane-localized enzymes are coloured dark green in the image. First, dihydroxyacetone phosphate (or glycerone phosphate) from glycolysis is used by the cytosolic enzyme glycerol-3-phosphate dehydrogenase [NAD(+)] to synthesize sn-glycerol 3-phosphate. Second, the mitochondrial outer membrane enzyme glycerol-3-phosphate acyltransferase esterifies an acyl-group to the sn-1 position of sn-glycerol 3-phosphate to form 1-acyl-sn-glycerol 3-phosphate (lysophosphatidic acid or LPA). Third, the enzyme 1-acyl-sn-glycerol-3-phosphate acyltransferase converts LPA into phosphatidic acid (PA or 1,2-diacyl-sn-glycerol 3-phosphate) by esterifying an acyl-group to the sn-2 position of the glycerol backbone. PA is then transferred to the inner mitochondrial membrane to continue cardiolipin synthesis. Fourth, magnesium-dependent phosphatidate cytidylyltransferase catalyzes the conversion of PA into CDP-diacylglycerol. Fifth, CDP-diacylglycerol--glycerol-3-phosphate 3-phosphatidyltransferase synthesizes phosphatidylglycerophosphate (PGP). Sixth, phosphatidylglycerophosphatase and protein-tyrosine phosphatase dephosphorylates PGP to form phosphatidylglycerol (PG). Last, cardiolipin synthase catalyzes the synthesis of cardiolipin by transferring a phosphatidyl group from a second CDP-diacylglycerol to PG. It requires a divalent metal cation cofactor.

Proteins
Glycerol-3-phosphate dehydrogenase [NAD(+)], cytoplasmic (GPD1, P21695); 1-Acyl-sn-glycerol-3-phosphate acyltransferase epsilon (AGPAT5, Q9NUQ2); Phosphatidate cytidylyltransferase 2 (CDS2, O95674); CDP-diacylglycerol--glycerol-3-phosphate 3-phosphatidyltransferase, mitochondrial (PGS1, Q32NB8); Phosphatidylglycerophosphatase and protein-tyrosine phosphatase 1 (PTPMT1, Q8WUK0); Cardiolipin synthase (CRLS1, Q9UJA2); Glycerol-3-phosphate acyltransferase

Genes in the diagram
GPAM

Metabolites
CDP-DG(a-13:0/i-13:0); CDP-DG(i-12:0/i-20:0); Coenzyme A; Cytidine monophosphate; Cytidine triphosphate; Dihydroxyacetone phosphate; Glycerol 3-phosphate; Hydrogen Ion; Isododecanoyl-CoA; Isoeicosanoyl-CoA; LysoPA(i-12:0/0:0); NAD; NADH; PA(i-12:0/i-20:0); PG(16:0/16:0); PGP(i-12:0/i-20:0); Phosphate; Pyrophosphate; Water

Reactions among these elements
1. Dihydroxyacetone phosphate + NADH => Glycerol 3-phosphate + NAD; enzyme: Glycerol-3-phosphate dehydrogenase [NAD(+)], cytoplasmic (GPD1)
2. Isododecanoyl-CoA + Glycerol 3-phosphate => Coenzyme A + LysoPA(i-12:0/0:0); enzyme: Glycerol-3-phosphate acyltransferase (GPAM)
3. LysoPA(i-12:0/0:0) + Isoeicosanoyl-CoA => PA(i-12:0/i-20:0) + Coenzyme A; enzyme: 1-Acyl-sn-glycerol-3-phosphate acyltransferase epsilon (AGPAT5)
4. Cytidine triphosphate + PA(i-12:0/i-20:0) => Pyrophosphate + CDP-DG(i-12:0/i-20:0); enzyme: Phosphatidate cytidylyltransferase 2 (CDS2)
5. CDP-DG(i-12:0/i-20:0) + Glycerol 3-phosphate => PGP(i-12:0/i-20:0) + Cytidine monophosphate; enzyme: CDP-diacylglycerol--glycerol-3-phosphate 3-phosphatidyltransferase, mitochondrial (PGS1)

References
PMID 16678169, PMID 21173190, PMID 22409430